Path2Models BMID000000141044: Tetracycline biosynthesis
Organism: Acetobacter pasteurianus (strain NBRC 3283 / LMG 1513 / CCTM 1153)
1 reaction and 5 genes.
The model assigns no subsystems; reactions are grouped by the KEGG pathway of their KEGG reaction, so a group may be only a fragment of its pathway. Arrows are two-way because the pipeline did not curate directions.

reaction | equation | compartment | EC | gene rule | PMID
Acetyl-CoA:carbon-dioxide ligase (ADP-forming) | H(+) + malonyl-CoA(5-) + ADP + phosphate ⇌ acetyl-CoA(4-) + ATP + bicarbonate | intracellular | 6.4.1.2 | APA01_07900 or APA01_20730 or APA01_25200 or APA01_25210 or APA01_26080 | -

Genes: APA01_07900, APA01_20730, APA01_25200, APA01_25210, APA01_26080